One subsystem of KBase model GCF_000648515.1, a genome-scale metabolic model of Citrobacter freundii CFNIH1: 7 reactions and 8 genes.
The model file names no subsystems; reactions are grouped by the subsystem or pathway that their identifiers have in BiGG, VMH, KEGG or MetaCyc, so a group may be only a fragment of its pathway.

reaction | equation | compartment | EC | gene rule | PMID
Biotin synthase | S-Adenosyl-L-methionine + S + Dethiobiotin → L-Methionine + H+ + BIOT + 5'-Deoxyadenosine | cytosol | 2.8.1.6 | CFNIH1_RS13810 | -
Biotin sulfoxide reductase | NADH + H+ + d-biotin d-sulfoxide ⇌ H2O + NAD + BIOT | cytosol | - | CFNIH1_RS05290 | -
2C-methyl-D-erythritol 2,4 cyclodiphosphate dehydratase | NADH + H+ + 2-C-methyl-D-erythritol2-4-cyclodiphosphate → H2O + NAD + 1-Hydroxy-2-methyl-2-butenyl 4-diphosphate | cytosol | - | CFNIH1_RS23575 | -
protoporphyrinogen oxidase (anaerobic) | 3 Fumarate + ProtoporphyrinogenIX ⇌ 3 Succinate + Protoporphyrin | cytosol | 1.3.3.4 | CFNIH1_RS03565 | -
thiazole phosphate synthesis | ATP + L-Tyrosine + L-Cysteine + 1-deoxy-D-xylulose5-phosphate → H2O + CO2 + PPi + AMP + L-Alanine + 2 H+ + 4-Methyl-5--2-phosphoethyl-thiazole + 4-Hydroxy-benzylalcohol | cytosol | - | CFNIH1_RS07460 and CFNIH1_RS07465 and CFNIH1_RS07470 | -
Cobalt-precorrin-2 C(20)-methyltransferase | S-Adenosyl-L-methionine + 2 H+ + Cobalt-precorrin 2 ⇌ S-Adenosyl-homocysteine + Cobalt-precorrin 3 | cytosol | 2.1.1.151 | CFNIH1_RS20785 | -
S-adenosylmethione:2-demethylmenaquinone methyltransferase | S-Adenosyl-L-methionine + 2-Demethylmenaquinone 8 → S-Adenosyl-homocysteine + H+ + Menaquinone 8 | cytosol | - | - | -

Subsystem: Cofactor and Prosthetic Group Biosynthesis